794851.3 (emmamglass/PATHGENN): Monoterpenoid biosynthesis
Organism: Helicobacter pylori Sat464
3 reactions and 1 gene.
The model file names no subsystems; reactions are grouped by the subsystem or pathway that their identifiers have in BiGG, VMH, KEGG or MetaCyc, so a group may be only a fragment of its pathway.

reaction | equation | compartment | EC | gene rule | PMID
rxn01786_c: (-)-Limonene,NADPH:oxygen oxidoreductase (6-hydroxylating) | Limonene + NADPH + O2 + H+ => (-)-trans-Carveol + H2O + NADP | cytosol | 1.14.13.48 | ag:AAC25032 | -
rxn19263_c: Carveol Dehydrogenase | NADP + (-)-trans-Carveol <=> Carvol + NADPH + H+ | cytosol | 1.1.1.243 | ag:AAC25032 | -
rxn01788_c: (-)-Limonene,NADPH:oxygen oxidoreductase (7-hydroxylating) | NADPH + O2 + H+ + Limonene => Perillyl alcohol + H2O + NADP | cytosol | 1.14.13.49 | ag:AAC25032 | -